# Cardiolipin Biosynthesis CL(20:5(5Z,8Z,11Z,14Z,17Z)/20:2(11Z,14Z)/22:5(4Z,7Z,10Z,13Z,16Z)/18:1(9Z)) (SMP0713475)

Organism: Rattus norvegicus
Category: Metabolite Pathway / Metabolic

## Summary
Cardiolipin (CL) is an important component of the inner mitochondrial membrane where it constitutes about 20% of the total lipid composition. It is essential for the optimal function of numerous enzymes that are involved in mitochondrial energy metabolism (Wikipedia). Cardiolipin biosynthesis occurs mainly in the mitochondria, but there also exists an alternative synthesis route for CDP-diacylglycerol that takes place in the endoplasmic reticulum. This second route may supplement this pathway. All membrane-localized enzymes are coloured dark green in the image. First, dihydroxyacetone phosphate (or glycerone phosphate) from glycolysis is used by the cytosolic enzyme glycerol-3-phosphate dehydrogenase [NAD(+)] to synthesize sn-glycerol 3-phosphate. Second, the mitochondrial outer membrane enzyme glycerol-3-phosphate acyltransferase esterifies an acyl-group to the sn-1 position of sn-glycerol 3-phosphate to form 1-acyl-sn-glycerol 3-phosphate (lysophosphatidic acid or LPA). Third, the enzyme 1-acyl-sn-glycerol-3-phosphate acyltransferase converts LPA into phosphatidic acid (PA or 1,2-diacyl-sn-glycerol 3-phosphate) by esterifying an acyl-group to the sn-2 position of the glycerol backbone. PA is then transferred to the inner mitochondrial membrane to continue cardiolipin synthesis. Fourth, magnesium-dependent phosphatidate cytidylyltransferase catalyzes the conversion of PA into CDP-diacylglycerol. Fifth, CDP-diacylglycerol--glycerol-3-phosphate 3-phosphatidyltransferase synthesizes phosphatidylglycerophosphate (PGP). Sixth, phosphatidylglycerophosphatase and protein-tyrosine phosphatase dephosphorylates PGP to form phosphatidylglycerol (PG). Last, cardiolipin synthase catalyzes the synthesis of cardiolipin by transferring a phosphatidyl group from a second CDP-diacylglycerol to PG. It requires a divalent metal cation cofactor.

## References
PMID 15057822, PMID 22673903, PMID 15489334, PMID 15632090